Collinsella_aerofaciens_MODEL (pavan-kumar-s/community_modelling): Methane metabolism
Organism: Collinsella aerofaciens
4 reactions and 3 genes.
The model file names no subsystems; reactions are grouped by the subsystem or pathway that their identifiers have in BiGG, VMH, KEGG or MetaCyc, so a group may be only a fragment of its pathway.

1. S-(hydroxymethyl)glutathione synthase (rxn04791_c0), EC 4.4.1.22
   GSH + Formaldehyde <=> S-(Hydroxymethyl)glutathione  (cytosol)
   Rhea 22489, 22491; KEGG R06982; MetaNetX MNXR99239

2. ATP:D-fructose-6-phosphate 1-phosphotransferase (rxn00545_c0), EC 2.7.1.11
   ATP + D-fructose-6-phosphate => ADP + H+ + D-fructose-1,6-bisphosphate  (cytosol)
   Genes: Collinsella_aerofaciens.CDS.173
   Rhea 16112; KEGG R00756; MetaNetX MNXR138694

3. D-Fructose-1,6-bisphosphate 1-phosphohydrolase (rxn00549_c0), EC 3.1.3.11
   H2O + D-fructose-1,6-bisphosphate => Phosphate + D-fructose-6-phosphate  (cytosol)
   Genes: Collinsella_aerofaciens.CDS.505
   Rhea 11067, 11065; KEGG R00762; MetaNetX MNXR138346

4. D-fructose-1,6-bisphosphate D-glyceraldehyde-3-phosphate-lyase (glycerone-phosphate-forming) (rxn00786_c0), EC 4.1.2.13
   D-fructose-1,6-bisphosphate <=> Glycerone-phosphate + Glyceraldehyde3-phosphate  (cytosol)
   Genes: Collinsella_aerofaciens.CDS.1220
   Rhea 14732; KEGG R01068; MetaNetX MNXR99459

Genes: Collinsella_aerofaciens.CDS.173, Collinsella_aerofaciens.CDS.505, Collinsella_aerofaciens.CDS.1220